# Integrated stress response (ISR) signaling pathway - Pseudomonas aeruginosa NCGM2.S1
KEGG pathway pnc04156
Organism: Pseudomonas aeruginosa NCGM2.S1 (Prokaryotes > Bacteria > other Gammaproteobacteria > Pseudomonas)
Derived from the reference map by orthology, which does not show that the pathway is active here.
Class: Cellular Processes > Cell growth and death

## Genes
NCGM2_1930: HSP90 family protein [K04079]
htpG (NCGM2_2487): heat shock protein 90 [K04079]
NCGM2_0791: tRNA-Met [K14230]
NCGM2_0912: tRNA-Met [K14230]
NCGM2_1705: tRNA-Met [K14230]
NCGM2_5613: tRNA-Met [K14230]
dnaK (NCGM2_0774): molecular chaperon [K04043]
groEL (NCGM2_1218): chaperonin [K04077; EC 5.6.1.7]
